D-Glutamine and D-glutamate metabolism in an organism or community that the file does not name
Subsystem of HOT1A3_DRAM_genome_annotated_KO_2023_05_03_10_00_30_nogap_model_SEED_model (wosnat/HOT1A3-model), a genome-scale metabolic model of an organism or community that the file does not name. It holds 3 reactions and 3 genes.
The model file names no subsystems; reactions are grouped by the subsystem or pathway that their identifiers have in BiGG, VMH, KEGG or MetaCyc, so a group may be only a fragment of its pathway.

- ATP + L-Alanine + UDP-MurNAc => ADP + Phosphate + H+ + UDP-N-acetylmuramoyl-L-alanine in the cytosol_0. UDP-N-acetylmuramate:L-alanine ligase (ADP-forming) (EC 6.3.2.8), encoded by ACZ81_RS14760.
- ATP + D-Glutamate + UDP-N-acetylmuramoyl-L-alanine => ADP + Phosphate + H+ + UDP-N-acetylmuramoyl-L-alanyl-D-glutamate in the cytosol_0. UDP-N-acetylmuramoyl-L-alanine:D-glutamate ligase(ADP-forming) (EC 6.3.2.9), encoded by ACZ81_RS14775.
- H2O + D-Glutamine <=> NH3 + D-Glutamate in the cytosol_0. D-Glutamine amidohydrolase (EC 3.5.1.2, 3.5.1.35, 3.5.1.38), encoded by ACZ81_RS13670.